Starch and sucrose metabolism in Mycoplasma pneumoniae (strain ATCC 29342 / M129)
Subsystem of Path2Models BMID000000140625, a genome-scale metabolic model of Mycoplasma pneumoniae (strain ATCC 29342 / M129). It holds 5 reactions and 6 genes.
The model assigns no subsystems; reactions are grouped by the KEGG pathway of their KEGG reaction, so a group may be only a fragment of its pathway. Arrows are two-way because the pipeline did not curate directions.

1. alpha-D-Glucose 6-phosphate ketol-isomerase (MNXR35757_i), EC 5.3.1.9
   beta-D-fructofuranose 6-phosphate(2-) ⇌ alpha-D-glucose 6-phosphate(2-)  (intracellular)
   Genes: MPN250 or MetaCyc_GJ6Z_257_MONOMER

2. alpha-D-Glucose 1-phosphate 1,6-phosphomutase (MNXR34277_i), EC 5.4.2.10, 5.4.2.2, 5.4.2.5, 5.4.2.6, 5.4.2.8
   alpha-D-glucose 6-phosphate(2-) ⇌ alpha-D-glucose 1-phosphate(2-)  (intracellular)
   Genes: MetaCyc_GJ6Z_68_MONOMER

3. UTP:alpha-D-glucose-1-phosphate uridylyltransferase (MNXR37123_i), EC 2.7.7.9
   H(+) + diphosphate(3-) + UDP-D-glucose(2-) ⇌ H(+) + UTP (3-) + alpha-D-glucose 1-phosphate(2-)  (intracellular)
   Genes: MPN667 or MetaCyc_GJ6Z_713_MONOMER

4. R02780 (MNXR15148_i), EC 2.7.1.69
   2 H(+) + alpha,alpha-trehalose 6-phosphate(2-) + Protein histidine ⇌ alpha,alpha-trehalose + Protein N(pi)-phospho-L-histidine  (intracellular)
   Genes: MPN207

5. Protein-N(pai)-phosphohistidine:sugar N(pai)-phosphotransferase (MNXR15560_i), EC 2.7.1.69
   2 H(+) + maltose 6'-phosphate(2-) + Protein histidine ⇌ maltose + Protein N(pi)-phospho-L-histidine  (intracellular)
   Genes: MPN207

Genes: MPN250, MetaCyc_GJ6Z_257_MONOMER, MPN667, MetaCyc_GJ6Z_713_MONOMER, MPN207, MetaCyc_GJ6Z_68_MONOMER